Published model iYO844: Glutathione metabolism
Organism: an organism that the file does not name
1 reaction and 1 gene.
The model file names no subsystems; reactions are grouped by the subsystem or pathway that their identifiers have in BiGG, VMH, KEGG or MetaCyc, so a group may be only a fragment of its pathway.

reaction | equation | compartment | EC | gene rule | PMID
glutathione peroxidase | gthox + 2 h2o <-> 2 gthrd + h2o2 | extracellular | 1.11.1.9 | BG11530 | -